1520820.0 (lanl/friendlyNets): Methane metabolism
Organism: Lachnospiraceae bacterium XBD2001
4 reactions and 4 genes.
The model file names no subsystems; reactions are grouped by the subsystem or pathway that their identifiers have in BiGG, VMH, KEGG or MetaCyc, so a group may be only a fragment of its pathway.

- D-fructose-6-phosphate + ATP → D-fructose-1,6-bisphosphate + ADP + H+ in the cytosol. ATP:D-fructose-6-phosphate 1-phosphotransferase (EC 2.7.1.11), encoded by SFT32077.1 or SFT51965.1 or SFT46177.1.
- D-fructose-1,6-bisphosphate ⇌ Glycerone-phosphate + Glyceraldehyde3-phosphate in the cytosol. D-fructose-1,6-bisphosphate D-glyceraldehyde-3-phosphate-lyase (glycerone-phosphate-forming) (EC 4.1.2.13), encoded by SFT55852.1.
- Methanol + NAD → NADH + Formaldehyde + H+ in the cytosol. methanol:NAD+ oxidoreductase (EC 1.1.1.244), no gene assigned.
- Formaldehyde + GSH ⇌ S-(Hydroxymethyl)glutathione in the cytosol. S-(hydroxymethyl)glutathione synthase (EC 4.4.1.22), no gene assigned.

Genes: SFT32077.1, SFT51965.1, SFT46177.1, SFT55852.1